One subsystem of SRR9222089.asm1 (Gibbons-Lab/2021_microbiome_course_data), a genome-scale metabolic model of an organism or community that the file does not name: 45 reactions and 28 genes.
The model file names no subsystems; reactions are grouped by the subsystem or pathway that their identifiers have in BiGG, VMH, KEGG or MetaCyc, so a group may be only a fragment of its pathway.

1. L arabinitol transport via passive diffusion
   L Arabinitol [extracellular space] ⇌ L Arabinitol [cytosol]

2. Acetaldehyde reversible transport
   Acetaldehyde [extracellular space] ⇌ Acetaldehyde [cytosol]
   Genes: none (spontaneous)

3. Transport of N-Acetyl-L-Glutamate, Diffusion
   N-Acetyl-L-glutamate [cytosol] ⇌ N-Acetyl-L-glutamate [extracellular space]

4. L alanine reversible transport via proton symport
   L-Alanine [extracellular space] + H+ [extracellular space] → L-Alanine [cytosol] + H+ [cytosol]
   Genes: k141_550_37

5. Alanine-Sodium symporter
   L-Alanine [extracellular space] + Sodium [extracellular space] → L-Alanine [cytosol] + Sodium [cytosol]
   Genes: k141_349_158 or k141_550_32 or k141_550_37 or k141_589_78

6. L arganine reversible transport via proton symport
   L-Arginine [extracellular space] + H+ [extracellular space] → L-Arginine [cytosol] + H+ [cytosol]
   Genes: k141_589_78

7. ARGtiDF
   L-Arginine [extracellular space] ⇌ L-Arginine [cytosol]
   Genes: k141_589_78

8. L-asparagine transport in via sodium symport
   L-Asparagine [extracellular space] + Sodium [extracellular space] → L-Asparagine [cytosol] + Sodium [cytosol]
   Genes: k141_550_32

9. Benzoate transport (diffusion)
   Benzoate [extracellular space] ⇌ Benzoate [cytosol]
   Genes: none (spontaneous)

10. CAATPS
   ATP [cytosol] + 2 Calcium [cytosol] + H2O [cytosol] → ADP [cytosol] + 2 Calcium [extracellular space] + H+ [extracellular space] + Phosphate [cytosol]
   Genes: k141_350_177

11. CO2 transporter via diffusion
   CO2 [extracellular space] ⇌ CO2 [cytosol]
   Genes: k141_556_20 (can also be spontaneous)

12. Cytidine transport in via sodium symport
   Cytidine [extracellular space] + Sodium [extracellular space] → Cytidine [cytosol] + Sodium [cytosol]
   Genes: k141_556_30

13. Deoxyadenosine transport in via proton symport
   Deoxyadenosine [extracellular space] + H+ [extracellular space] → Deoxyadenosine [cytosol] + H+ [cytosol]
   Genes: k141_556_30

14. Deoxycytidine transport in via proton symport
   Deoxycytidine [extracellular space] + H+ [extracellular space] → Deoxycytidine [cytosol] + H+ [cytosol]
   Genes: k141_556_30

15. Deoxyribose transport via ABC system
   ATP [cytosol] + Deoxyribose [extracellular space] + H2O [cytosol] → ADP [cytosol] + Deoxyribose [cytosol] + H+ [cytosol] + Phosphate [cytosol]
   Genes: k141_578_138

16. Deoxyuridine transport in via proton symport
   Deoxyuridine [extracellular space] + H+ [extracellular space] → Deoxyuridine [cytosol] + H+ [cytosol]
   Genes: k141_556_30

17. Iron  II  transport
   Fe2+ [extracellular space] → Fe2+ [cytosol]
   Genes: k141_215_28 or k141_349_127 or k141_393_54 or k141_535_6 or k141_589_30

18. D-glucose transport in via proton symport
   D-Glucose [extracellular space] + H+ [extracellular space] → D-Glucose [cytosol] + H+ [cytosol]
   Genes: k141_393_77

19. Glyceraldehyde facilitated diffusion
   D-Glyceraldehyde [extracellular space] ⇌ D-Glyceraldehyde [cytosol]
   Genes: k141_556_20

20. Glycerol transport via channel
   Glycerol [cytosol] ⇌ Glycerol [extracellular space]
   Genes: k141_556_20

21. Glycine reversible transport via proton symport
   Glycine [extracellular space] + H+ [extracellular space] → Glycine [cytosol] + H+ [cytosol]
   Genes: k141_550_37

22. Glycine transport via sodium symport
   Glycine [extracellular space] + Sodium [extracellular space] → Glycine [cytosol] + Sodium [cytosol]
   Genes: k141_349_158 or k141_550_32

23. Guanine transport
   Guanine [extracellular space] ⇌ Guanine [cytosol]
   Genes: k141_349_116

24. H2O transport via diffusion
   H2O [extracellular space] ⇌ H2O [cytosol]
   Genes: k141_556_20 (can also be spontaneous)

25. Potassium reversible transport  via proton symport
   H+ [extracellular space] + Potassium [extracellular space] → H+ [cytosol] + Potassium [cytosol]
   Genes: k141_349_58

26. Lactose transport via proton symport
   H+ [extracellular space] + Lactose [extracellular space] → H+ [cytosol] + Lactose [cytosol]

27. LYStiDF
   L-Lysine [extracellular space] ⇌ L-Lysine [cytosol]
   Genes: k141_589_78

28. D mannose transport in via proton symport
   H+ [extracellular space] + D-Mannose [extracellular space] → H+ [cytosol] + D-Mannose [cytosol]
   Genes: k141_349_54

29. Sodium transport (uniport)
   Sodium [extracellular space] → Sodium [cytosol]
   Genes: k141_567_37

30. Sodium proton antiporter  HNA is 11
   H+ [extracellular space] + Sodium [cytosol] → H+ [cytosol] + Sodium [extracellular space]
   Genes: k141_231_8 or k141_402_14 or k141_453_143 or k141_453_144 or k141_503_28 or k141_567_37 or k141_589_234

31. Nicotinamide acid uptake
   Nicotinamide [extracellular space] ⇌ Nicotinamide [cytosol]

32. NO transport (diffusion)
   Nitric oxide [extracellular space] ⇌ Nitric oxide [cytosol]

33. Octadecenoate  n C181  transport in via uniport
   Octadecenoate (n-C18:1) [extracellular space] ⇌ Octadecenoate (n-C18:1) [cytosol]

34. Ornithine transport via diffusion
   Ornithine [extracellular space] ⇌ Ornithine [cytosol]
   Genes: k141_589_78

35. Heme transport
   Protoheme [extracellular space] ⇌ Protoheme [cytosol]

36. Phosphate reversible transport via symport
   H+ [extracellular space] + Phosphate [extracellular space] → H+ [cytosol] + Phosphate [cytosol]
   Genes: k141_349_150

37. L proline reversible transport via proton symport
   H+ [extracellular space] + L-Proline [extracellular space] → H+ [cytosol] + L-Proline [cytosol]
   Genes: k141_90_94

38. Spermidine transport in via proton antiport
   H+ [extracellular space] + Spermidine [cytosol] → H+ [cytosol] + Spermidine [extracellular space]

39. Succinate transport via proton symport
   H+ [extracellular space] + Succinate [extracellular space] → H+ [cytosol] + Succinate [cytosol]
   Genes: k141_543_27

40. Thymidine transport in via sodium symport
   Sodium [extracellular space] + Thymidine [extracellular space] → Sodium [cytosol] + Thymidine [cytosol]
   Genes: k141_556_30

41. Thymine reversible transport via facilated diffusion
   Thymine [extracellular space] ⇌ Thymine [cytosol]
   Genes: k141_349_116

42. Uracil transport via facilated diffusion
   Uracil [extracellular space] ⇌ Uracil [cytosol]
   Genes: k141_349_116

43. Urea transport via facilitate diffusion
   Urea [extracellular space] ⇌ Urea [cytosol]
   Genes: k141_556_20

44. Uridine transport in via proton symport
   H+ [extracellular space] + Uridine [extracellular space] → H+ [cytosol] + Uridine [cytosol]
   Genes: k141_556_30

45. D xylose reversible transport
   D-Xylose [extracellular space] ⇌ D-Xylose [cytosol]
   Genes: k141_393_31

Subsystem: Transport, extracellular